AGORA2 Salmonella enterica subsp enterica serovar Enteritidis str 642044 8 1: Fructose and mannose metabolism
Organism: Salmonella enterica subsp enterica serovar Enteritidis str 642044 8 1
28 reactions and 59 genes.

1. alpha-D-mannosyl-3-phosphoglycerate phosphohydrolase
   2-(alpha-D-Mannosyl)-3-phosphoglycerate + H2O <=> H+ + 2(alpha-D-Mannosyl)-D-glycerate + phosphate  (cytosol)
   Genes: WP_001676813.1

2. ATP:erythritol 4-phosphotransferase
   ATP + Erythritol <=> ADP + D-Erythritol 4-phosphate  (cytosol)
   Genes: SEEE4441_RS39990 or WP_000136809.1

3. Fructose-2, 6-Bisphosphate 2-Phosphatase, EC 3.1.3.46
   beta-D-fructofuranose 2,6-bisphosphate(4-) + H2O => D-Fructose 6-phosphate + phosphate  (cytosol)
   Genes: SEEE4441_RS47890 or SEEE4441_RS45060 or SEEE4441_RS40080 or SEEE4441_RS30685
   KEGG R02731; MetaNetX MNXR99466

4. ADP:D-fructose-6-phosphate 1-phosphotransferase
   ADP + D-Fructose 6-phosphate <=> AMP + D-Fructose 1,6-bisphosphate + H+  (cytosol)
   Genes: SEEE4441_RS24690 or WP_001520529.1 or SEEE4441_RS37620 or WP_000350272.1 or WP_000844728.1

5. mannitol-1-phosphate 5-dehydrogenase, EC 1.1.1.17
   D-Mannitol 1-phosphate + NAD+ <=> D-Fructose 6-phosphate + H+ + NADH  (cytosol)
   Genes: (SEEE4441_RS29355 or WP_016699080.1) or (WP_016699080.1 or SEEE4441_RS29355)
   MetaNetX MNXR83262

6. Mannose-6-Phosphate Isomerase, EC 5.3.1.8
   D-Mannose 6-phosphate <=> D-Fructose 6-phosphate  (cytosol)
   Genes: SEEE4441_RS38745 or SEEE4441_RS38855 or WP_001170622.1 or SEEE4441_RS33605 or SEEE4441_RS39915
   KEGG R01819; MetaNetX MNXR101382

7. sorbitol-6-phosphate dehydrogenase, EC 1.1.1.140
   NAD+ + D-Sorbitol 6-phosphate <=> D-Fructose 6-phosphate + H+ + NADH  (cytosol)
   Genes: SEEE4441_RS43025 or SEEE4441_RS43025
   MetaNetX MNXR84172

8. L-fucose isomerase, EC 5.3.1.25
   L-fucose <=> L-fuculose  (cytosol)
   Genes: SEEE4441_RS39325 or WP_000724134.1
   MetaNetX MNXR2192

9. L-fuculokinase, EC 2.7.1.51
   ATP + L-fuculose => ADP + L-Fuculose 1-phosphate + H+  (cytosol)
   Genes: SEEE4441_RS39330 or WP_000806786.1
   MetaNetX MNXR2193

10. L-fuculose 1-phosphate aldolase, EC 4.1.2.17
   L-Fuculose 1-phosphate <=> Dihydroxyacetone phosphate + (S)-lactaldehyde  (cytosol)
   Genes: SEEE4441_RS39315 or SEEE4441_RS40725
   MetaNetX MNXR82812

11. D-Fructose 1-Phosphate D-Glyceraldehyde-3-Phosphate-Lyase, EC 4.1.2.13
   D-Fructose 1-phosphate <=> Dihydroxyacetone phosphate + D-Glyceraldehyde  (cytosol)
   Genes: SEEE4441_RS41605
   Rhea 30854; KEGG R02568; MetaNetX MNXR99460

12. Rhamnulose-1-phosphate aldolase, EC 4.1.2.19
   L-Rhamnulose 1-phosphate <=> Dihydroxyacetone phosphate + (S)-lactaldehyde  (cytosol)
   Genes: SEEE4441_RS39785 or WP_001179690.1
   MetaNetX MNXR84117

13. Triokinase, EC 2.7.1.28
   ATP + D-Glyceraldehyde => ADP + Glyceraldehyde 3-phosphate + H+  (cytosol)
   Genes: WP_000706485.1 or WP_000706370.1 or SEEE4441_RS45205 or WP_000706327.1 or SEEE4441_RS39245 or SEEE4441_RS37155
   KEGG R01059; MetaNetX MNXR104940

14. Fucokinase, EC 2.7.1.52
   ATP + L-fucose => ADP + L-Fucose 1-phosphate + H+  (cytosol)
   Genes: WP_000091249.1 or SEEE4441_RS38270
   MetaNetX MNXR99595

15. Mannose-1-Phosphate Guanylyltransferase (GDP), EC 2.7.7.22
   GDP + H+ + D-Mannose 1-phosphate => GDP-alpha-D-mannose(2-) + phosphate  (cytosol)
   Genes: (SEEE4441_RS38855 or SEEE4441_RS38745) or (SEEE4441_RS38745 or SEEE4441_RS38855)
   Rhea 12908; KEGG R00883; MetaNetX MNXR101376

16. GDP-D-Mannose Dehydratase, EC 4.2.1.47
   GDP-alpha-D-mannose(2-) => GDP-4-dehydro-6-deoxy-alpha-D-mannose(2-) + H2O  (cytosol)
   Genes: WP_000048160.1 or SEEE4441_RS38725
   Rhea 23823; KEGG R00888; MetaNetX MNXR100377

17. GDP-L-Fucose Synthase, EC 1.1.1.271
   GDP-4-dehydro-6-deoxy-alpha-D-mannose(2-) + H+ + NADPH => GDP-L-fucose(2-) + NADP+  (cytosol)
   Genes: SEEE4441_RS38730
   Rhea 18888; KEGG R05692; MetaNetX MNXR100108

18. Alpha-galactosidase (EC 3.2.1.22)
   H2O + mannotriose (beta-1,4) <=> D-Galactose + Melibiose  (cytosol)
   Genes: SEEE4441_RS32215
   MetaNetX MNXR79744

19. mannitol:NAD+ 1-oxidoreductase
   D-Mannitol + NAD+ <=> H+ + D-Mannose + NADH  (cytosol)
   Genes: WP_000965537.1

20. Hexokinase (D-Mannose:ATP), EC 2.7.1.1, 2.7.1.7
   ATP + D-Mannose => ADP + H+ + D-Mannose 6-phosphate  (cytosol)
   Rhea 11031; KEGG R01326; MetaNetX MNXR95795

21. Phosphomannomutase, EC 5.4.2.8
   D-Mannose 1-phosphate <=> D-Mannose 6-phosphate  (cytosol)
   Genes: WP_001103643.1 or SEEE4441_RS38750 or SEEE4441_RS38860
   Rhea 11143; KEGG R01818; MetaNetX MNXR101729

22. L-rhamnose isomerase, EC 5.3.1.14
   L-Rhamnose <=> L-Rhamnulose  (cytosol)
   Genes: (WP_000211478.1 or SEEE4441_RS39790) or (WP_000211478.1 or SEEE4441_RS39790)
   MetaNetX MNXR4630

23. rhamnulokinase, EC 2.7.1.5
   ATP + L-Rhamnulose => ADP + H+ + L-Rhamnulose 1-phosphate  (cytosol)
   Genes: WP_000143967.1 or SEEE4441_RS39795
   MetaNetX MNXR4631

24. D-Sorbitol Dehydrogenase (D-Fructose Producing), EC 1.1.1.14, 1.1.1.15
   NAD+ + D-glucitol => D-Fructose + H+ + NADH  (cytosol)
   KEGG R00875; MetaNetX MNXR104283

25. Hexokinase (D-Fructose:ATP), EC 2.7.1.1, 2.7.1.4
   ATP + D-Fructose => ADP + D-Fructose 6-phosphate + H+  (cytosol)
   Genes: SEEE4441_RS39895 or WP_001219273.1
   KEGG R00867; MetaNetX MNXR100614

26. Ketohexokinase, EC 2.7.1.3
   ATP + D-Fructose => ADP + D-Fructose 1-phosphate + H+  (cytosol)
   Genes: SEEE4441_RS38105
   Rhea 18148; KEGG R00866; MetaNetX MNXR100936

27. xylose isomerase, EC 5.3.1.5
   D-glucose <=> D-Fructose  (cytosol)
   Genes: (SEEE4441_RS29475 or WP_001149563.1) or (SEEE4441_RS32590 or WP_000790036.1)
   MetaNetX MNXR93649

28. salicylaldehyde:NAD+ oxidoreductase
   H2O + NAD+ + Salicylaldehyde <=> 2 H+ + NADH + Salicylic acid, o-Hydroxybenzoic acid  (cytosol)
   Genes: WP_001289141.1 or WP_000799940.1 or SEEE4441_RS30090